P1_D11 (Mvgnu/glyclact): Glycolysis / Gluconeogenesis
Organism: an organism or community that the file does not name
22 reactions and 38 genes.
The model file names no subsystems; reactions are grouped by the subsystem or pathway that their identifiers have in BiGG, VMH, KEGG or MetaCyc, so a group may be only a fragment of its pathway.

1. 6-phospho-beta-glucosidase (6PHBG), EC 3.2.1.86
   H2O + Salicin 6-phosphate ⇌ 2-(Hydroxymethyl)phenol + D-Glucose 6-phosphate  (cytosol)
   Genes: IFHBDIEI_03525

2. Glucose-6-phosphate phosphatase (G6PP), EC 3.1.3.58, 3.1.3.9
   D-Glucose 6-phosphate + H2O → D-Glucose + Phosphate  (cytosol)
   Genes: IFHBDIEI_02030 or IFHBDIEI_02434 or IFHBDIEI_03448

3. Hexokinase (D-glucose:ATP) (HEX1), EC 2.7.1.1, 2.7.1.2
   ATP + D-Glucose → ADP + D-Glucose 6-phosphate + H+  (cytosol)
   Genes: IFHBDIEI_00245 or IFHBDIEI_01281 or IFHBDIEI_02515 or IFHBDIEI_04084

4. Glucose-6-phosphate isomerase (PGI), EC 5.3.1.9
   D-Glucose 6-phosphate ⇌ D-Fructose 6-phosphate  (cytosol)
   Genes: IFHBDIEI_02356

5. Phosphofructokinase (PFK), EC 2.7.1.11
   ATP + D-Fructose 6-phosphate → ADP + D-Fructose 1,6-bisphosphate + H+  (cytosol)
   Genes: IFHBDIEI_00340 or IFHBDIEI_03380

6. Fructose-bisphosphate aldolase (FBA), EC 4.1.2.13
   D-Fructose 1,6-bisphosphate ⇌ Dihydroxyacetone phosphate + Glyceraldehyde 3-phosphate  (cytosol)
   Genes: IFHBDIEI_00337 or IFHBDIEI_03571 or IFHBDIEI_04019

7. Triose-phosphate isomerase (TPI), EC 5.3.1.1
   Dihydroxyacetone phosphate ⇌ Glyceraldehyde 3-phosphate  (cytosol)
   Genes: IFHBDIEI_03383

8. Glyceraldehyde-3-phosphate dehydrogenase (GAPD), EC 1.2.1.12, 1.2.1.59
   Glyceraldehyde 3-phosphate + NAD+ + Phosphate ⇌ 3-Phospho-D-glyceroyl phosphate + H+ + NADH  (cytosol)
   Genes: IFHBDIEI_04354

9. Phosphoglycerate kinase (PGK), EC 2.7.2.3
   3-Phospho-D-glycerate + ATP ⇌ 3-Phospho-D-glyceroyl phosphate + ADP  (cytosol)
   Genes: IFHBDIEI_03572

10. Fructose-bisphosphatase (FBP), EC 3.1.3.11
   D-Fructose 1,6-bisphosphate + H2O → D-Fructose 6-phosphate + Phosphate  (cytosol)
   Genes: IFHBDIEI_01139 or IFHBDIEI_03288 or IFHBDIEI_03388 or IFHBDIEI_03913

11. Alcohol dehydrogenase (ethanol, NADP) (ALCD2y), EC 1.1.1.1, 1.1.1.184, 1.1.1.2, 1.1.1.21, 1.1.1.71
   Ethanol + NADP+ ⇌ Acetaldehyde + H+ + NADPH  (cytosol)
   Genes: IFHBDIEI_02028

12. Enolase (ENO), EC 4.2.1.11
   D-Glycerate 2-phosphate ⇌ H2O + Phosphoenolpyruvate  (cytosol)
   Genes: IFHBDIEI_03754

13. Pyruvate kinase (PYK), EC 2.7.1.40
   ADP + H+ + Phosphoenolpyruvate → ATP + Pyruvate  (cytosol)
   Genes: IFHBDIEI_00490 or IFHBDIEI_00799 or IFHBDIEI_03605

14. L-lactate dehydrogenase (LDH_L), EC 1.1.1.27
   L-Lactate + NAD+ ⇌ H+ + NADH + Pyruvate  (cytosol)
   Genes: IFHBDIEI_01181

15. Pyruvate dehydrogenase (PDH), EC 1.2.1.51, 1.2.4.1, 1.8.1.4, 2.3.1.12
   CoA + NAD+ + Pyruvate → Acetyl-CoA + CO2 + NADH  (cytosol)
   Genes: (IFHBDIEI_03044 and IFHBDIEI_03046) or (IFHBDIEI_03044 and IFHBDIEI_03045 and IFHBDIEI_03046)

16. Phosphoenolpyruvate synthase (PPS), EC 2.7.9.2
   ATP + H2O + Pyruvate → AMP + 2 H+ + Phosphoenolpyruvate + Phosphate  (cytosol)
   Genes: IFHBDIEI_00504

17. Glucose-1-phosphatase (G1PP), EC 3.1.3.10
   D-Glucose 1-phosphate + H2O → D-Glucose + Phosphate  (cytosol)
   Genes: IFHBDIEI_02434 or IFHBDIEI_03288 or IFHBDIEI_04144

18. Glucose-1-phosphatase (G1PPpp), EC 3.1.3.10
   D-Glucose 1-phosphate + H2O → D-Glucose + Phosphate  (periplasm)
   Genes: IFHBDIEI_03873

19. Glucose-1-phosphate adenylyltransferase (GLGC), EC 2.7.7.27
   ATP + D-Glucose 1-phosphate + H+ → ADPglucose + Diphosphate  (cytosol)
   Genes: IFHBDIEI_01814

20. Phosphoglycerate mutase (PGM), EC 5.4.2.1, 5.4.2.11, 5.4.2.12
   D-Glycerate 2-phosphate ⇌ 3-Phospho-D-glycerate  (cytosol)
   Genes: IFHBDIEI_01716 or IFHBDIEI_04116

21. 1,4-alpha-glucan branching enzyme (glycogen -> bglycogen) (GLBRAN2), EC 2.4.1.18
   Glycogen C6H10O5 → Branching glycogen  (cytosol)
   Genes: IFHBDIEI_01816

22. Glycogen debranching enzyme (bglycogen -> glycogen) (GLDBRAN2), EC 2.4.1.18
   Branching glycogen → Glycogen C6H10O5  (cytosol)
   Genes: IFHBDIEI_01815